Metabolic pathways - Photinus pyralis (common eastern firefly) (part 2 of 8)
KEGG pathway ppyr01100
Organism: Photinus pyralis (common eastern firefly) (Eukaryotes > Animals > Insects > Coleoptera)
Genes are placed on KEGG's reference pathway by orthology. The organism may not use every step.

Pentose phosphate pathway (Pentose phosphate cycle) (module M00004, complete in this genome)
8) D-Erythrose 4-phosphate + D-Xylulose 5-phosphate <=> D-Fructose 6-phosphate + D-Glyceraldehyde 3-phosphate. D-Fructose 6-phosphate + D-Glyceraldehyde 3-phosphate <=> D-Erythrose 4-phosphate + D-Xylulose 5-phosphate (R01067, EC 2.2.1.1). Catalysed by transketolase: 116166148.
9) D-Fructose 6-phosphate <=> alpha-D-Glucose 6-phosphate. alpha-D-Glucose 6-phosphate <=> D-Fructose 6-phosphate (R13199, EC 5.3.1.9). Catalysed by glucose-6-phosphate isomerase: 116159389, 116168354.
10) alpha-D-Glucose 6-phosphate <=> beta-D-Glucose 6-phosphate (R02739, EC 5.1.3.15, 5.3.1.9). Catalysed by glucose-6-phosphate 1-epimerase: 116165614; glucose-6-phosphate isomerase: 116159389, 116168354.

De novo purine biosynthesis, PRPP + glutamine => IMP (module M00048, complete in this genome)
1) 5-Phospho-alpha-D-ribose 1-diphosphate + L-Glutamine <=> 5-Phosphoribosylamine. 5-Phosphoribosylamine + Diphosphate + L-Glutamate <=> L-Glutamine + 5-Phospho-alpha-D-ribose 1-diphosphate + H2O (R01072, EC 2.4.2.14). Catalysed by amidophosphoribosyltransferase: 116161780, 116175171.
2) 5-Phosphoribosylamine <=> 5'-Phosphoribosylglycinamide. ATP + 5-Phosphoribosylamine + Glycine <=> ADP + Orthophosphate + 5'-Phosphoribosylglycinamide (R04144, EC 6.3.4.13). Catalysed by phosphoribosylamine--glycine ligase / phosphoribosylglycinamide formyltransferase / phosphoribosylformylglycinamidine cyclo-ligase: Gart (116179354).
3) 5'-Phosphoribosylglycinamide <=> 5'-Phosphoribosyl-N-formylglycinamide. 10-Formyltetrahydrofolate + 5'-Phosphoribosylglycinamide <=> Tetrahydrofolate + 5'-Phosphoribosyl-N-formylglycinamide (R04325, EC 2.1.2.2). Catalysed by phosphoribosylamine--glycine ligase / phosphoribosylglycinamide formyltransferase / phosphoribosylformylglycinamidine cyclo-ligase: Gart.
4) 5'-Phosphoribosyl-N-formylglycinamide <=> 2-(Formamido)-N1-(5'-phosphoribosyl)acetamidine. ATP + 5'-Phosphoribosyl-N-formylglycinamide + L-Glutamine + H2O <=> ADP + Orthophosphate + 2-(Formamido)-N1-(5'-phosphoribosyl)acetamidine + L-Glutamate (R04463, EC 6.3.5.3). Catalysed by phosphoribosylformylglycinamidine synthase: 116174411.
5) 2-(Formamido)-N1-(5'-phosphoribosyl)acetamidine <=> Aminoimidazole ribotide. ATP + 2-(Formamido)-N1-(5'-phosphoribosyl)acetamidine <=> ADP + Orthophosphate + Aminoimidazole ribotide (R04208, EC 6.3.3.1). Catalysed by phosphoribosylamine--glycine ligase / phosphoribosylglycinamide formyltransferase / phosphoribosylformylglycinamidine cyclo-ligase: Gart.
6) Aminoimidazole ribotide <=> 5-Carboxyamino-1-(5-phospho-D-ribosyl)imidazole. Reaction R07404. No gene is listed for this step.
7) 5-Carboxyamino-1-(5-phospho-D-ribosyl)imidazole <=> 1-(5-Phospho-D-ribosyl)-5-amino-4-imidazolecarboxylate. Reaction R07405. No gene is listed for this step.
Alternative to steps 6-7: Aminoimidazole ribotide <=> 1-(5-Phospho-D-ribosyl)-5-amino-4-imidazolecarboxylate. 1-(5-Phospho-D-ribosyl)-5-amino-4-imidazolecarboxylate <=> Aminoimidazole ribotide + CO2 (R04209, EC 4.1.1.21). Catalysed by phosphoribosylaminoimidazole carboxylase / phosphoribosylaminoimidazole-succinocarboxamide synthase: Paics (116175172).
8) 1-(5-Phospho-D-ribosyl)-5-amino-4-imidazolecarboxylate <=> 1-(5'-Phosphoribosyl)-5-amino-4-(N-succinocarboxamide)-imidazole. ATP + 1-(5-Phospho-D-ribosyl)-5-amino-4-imidazolecarboxylate + L-Aspartate <=> ADP + Orthophosphate + 1-(5'-Phosphoribosyl)-5-amino-4-(N-succinocarboxamide)-imidazole (R04591, EC 6.3.2.6). Catalysed by phosphoribosylaminoimidazole carboxylase / phosphoribosylaminoimidazole-succinocarboxamide synthase: Paics.
9) 1-(5'-Phosphoribosyl)-5-amino-4-(N-succinocarboxamide)-imidazole <=> 1-(5'-Phosphoribosyl)-5-amino-4-imidazolecarboxamide. 1-(5'-Phosphoribosyl)-5-amino-4-(N-succinocarboxamide)-imidazole <=> Fumarate + 1-(5'-Phosphoribosyl)-5-amino-4-imidazolecarboxamide (R04559, EC 4.3.2.2). Catalysed by adenylosuccinate lyase: 116177920, 116179103.
10) 1-(5'-Phosphoribosyl)-5-amino-4-imidazolecarboxamide <=> 1-(5'-Phosphoribosyl)-5-formamido-4-imidazolecarboxamide. 10-Formyltetrahydrofolate + 1-(5'-Phosphoribosyl)-5-amino-4-imidazolecarboxamide <=> Tetrahydrofolate + 1-(5'-Phosphoribosyl)-5-formamido-4-imidazolecarboxamide (R04560, EC 2.1.2.3). Catalysed by phosphoribosylaminoimidazolecarboxamide formyltransferase / IMP cyclohydrolase: 116166597.
11) 1-(5'-Phosphoribosyl)-5-formamido-4-imidazolecarboxamide <=> IMP. IMP + H2O <=> 1-(5'-Phosphoribosyl)-5-formamido-4-imidazolecarboxamide (R01127, EC 3.5.4.10). Catalysed by phosphoribosylaminoimidazolecarboxamide formyltransferase / IMP cyclohydrolase: 116166597.

Leucine degradation, leucine => acetoacetate + acetyl-CoA (module M00036, complete in this genome)
1) L-Leucine <=> 4-Methyl-2-oxopentanoate. L-Leucine + 2-Oxoglutarate <=> 4-Methyl-2-oxopentanoate + L-Glutamate (R01090, EC 2.6.1.42). Catalysed by branched-chain amino acid aminotransferase: Bcat (116166946).
2) 4-Methyl-2-oxopentanoate + Enzyme N6-(lipoyl)lysine => [Dihydrolipoyllysine-residue (2-methylpropanoyl)transferase] S-(3-methylbutanoyl)dihydrolipoyllysine. 4-Methyl-2-oxopentanoate + Thiamin diphosphate <=> 3-Methyl-1-hydroxybutyl-ThPP + CO2 (R07601, EC 1.2.4.4). Catalysed by 2-oxoisovalerate dehydrogenase E1 component subunit alpha: BckdhA (116164201); 2-oxoisovalerate dehydrogenase E1 component subunit beta: BckdhB (116167295). Then: 3-Methyl-1-hydroxybutyl-ThPP + Enzyme N6-(lipoyl)lysine <=> [Dihydrolipoyllysine-residue (2-methylpropanoyl)transferase] S-(3-methylbutanoyl)dihydrolipoyllysine + Thiamin diphosphate (R07602, EC 1.2.4.4). Catalysed by 2-oxoisovalerate dehydrogenase E1 component subunit alpha: BckdhA; 2-oxoisovalerate dehydrogenase E1 component subunit beta: BckdhB.
3) [Dihydrolipoyllysine-residue (2-methylpropanoyl)transferase] S-(3-methylbutanoyl)dihydrolipoyllysine <=> 3-Methylbutanoyl-CoA + Enzyme N6-(dihydrolipoyl)lysine. 3-Methylbutanoyl-CoA + Enzyme N6-(dihydrolipoyl)lysine <=> CoA + [Dihydrolipoyllysine-residue (2-methylpropanoyl)transferase] S-(3-methylbutanoyl)dihydrolipoyllysine (R04097, EC 2.3.1.168). Catalysed by 2-oxoisovalerate dehydrogenase E2 component (dihydrolipoyl transacylase): Dbct (116172011).
4) Enzyme N6-(dihydrolipoyl)lysine <=> Enzyme N6-(lipoyl)lysine. Reaction R07618 (116168556), as in step 6 of module M00009.
5) From the product of step 3: 3-Methylbutanoyl-CoA <=> 3-Methylcrotonyl-CoA. 3-Methylbutanoyl-CoA + FAD <=> 3-Methylcrotonyl-CoA + FADH2 (R04095, EC 1.3.8.4, 1.3.8.7). Catalysed by acyl-CoA dehydrogenase: Mcad, 116181518, 116181520; isovaleryl-CoA dehydrogenase: 116158861.
6) 3-Methylcrotonyl-CoA <=> 3-Methylglutaconyl-CoA. ATP + 3-Methylcrotonyl-CoA + HCO3- <=> ADP + Orthophosphate + 3-Methylglutaconyl-CoA (R04138, EC 6.4.1.4). Catalysed by 3-methylcrotonyl-CoA carboxylase alpha subunit: Mccc1 (116171411); 3-methylcrotonyl-CoA carboxylase beta subunit: Mccc2 (116178621).
7) 3-Methylglutaconyl-CoA <=> (S)-3-Hydroxy-3-methylglutaryl-CoA. (S)-3-Hydroxy-3-methylglutaryl-CoA <=> 3-Methylglutaconyl-CoA + H2O (R02085, EC 4.2.1.18). Catalysed by methylglutaconyl-CoA hydratase: 116177613, 116179652.
8) (S)-3-Hydroxy-3-methylglutaryl-CoA <=> Acetoacetate. (S)-3-Hydroxy-3-methylglutaryl-CoA <=> Acetyl-CoA + Acetoacetate (R01360, EC 4.1.3.4). Catalysed by hydroxymethylglutaryl-CoA lyase: 116166159.

Glycolysis (Embden-Meyerhof pathway), glucose => pyruvate (module M00001, complete in this genome)
1) alpha-D-Glucose <=> alpha-D-Glucose 6-phosphate. ATP + alpha-D-Glucose <=> ADP + alpha-D-Glucose 6-phosphate (R01786, EC 2.7.1.1). Catalysed by hexokinase: 116162765.
2) alpha-D-Glucose 6-phosphate <=> D-Fructose 6-phosphate. Reaction R13199 (116159389, 116168354), as in step 9 of module M00004.
3) D-Fructose 6-phosphate <=> D-Fructose 1,6-bisphosphate. ATP + D-Fructose 6-phosphate <=> ADP + D-Fructose 1,6-bisphosphate (R00756, EC 2.7.1.11). Catalysed by 6-phosphofructokinase 1: 116180234.
4) D-Fructose 1,6-bisphosphate <=> Glycerone phosphate + D-Glyceraldehyde 3-phosphate (R01068, EC 4.1.2.13). Catalysed by fructose-bisphosphate aldolase, class I: 116161107, 116161224.
5) Glycerone phosphate <=> D-Glyceraldehyde 3-phosphate. D-Glyceraldehyde 3-phosphate <=> Glycerone phosphate (R01015, EC 5.3.1.1). Catalysed by triosephosphate isomerase (TIM): Tpi (116169247).
6) D-Glyceraldehyde 3-phosphate <=> 3-Phospho-D-glyceroyl phosphate. D-Glyceraldehyde 3-phosphate + Orthophosphate + NAD+ <=> 3-Phospho-D-glyceroyl phosphate + NADH + H+ (R01061, EC 1.2.1.12). Catalysed by glyceraldehyde 3-phosphate dehydrogenase (phosphorylating): 116178996, 116179147.
7) 3-Phospho-D-glyceroyl phosphate <=> 3-Phospho-D-glycerate. ATP + 3-Phospho-D-glycerate <=> ADP + 3-Phospho-D-glyceroyl phosphate (R01512, EC 2.7.2.3). Catalysed by phosphoglycerate kinase: 116162570.
8) 3-Phospho-D-glycerate <=> 2-Phospho-D-glycerate. 2-Phospho-D-glycerate <=> 3-Phospho-D-glycerate (R01518, EC 5.4.2.11). Catalysed by 2,3-bisphosphoglycerate-dependent phosphoglycerate mutase: 116181431.
9) 2-Phospho-D-glycerate <=> Phosphoenolpyruvate. Reaction R00658. No gene is listed for this step.
10) Phosphoenolpyruvate <=> Pyruvate. ATP + Pyruvate <=> ADP + Phosphoenolpyruvate (R00200, EC 2.7.1.40). Catalysed by pyruvate kinase: 116162926, 116162928, 116181605.

Adenine ribonucleotide degradation, AMP => Urate (module M00958, complete in this genome)
1) AMP <=> IMP. AMP + H2O <=> IMP + Ammonia (R00181, EC 3.5.4.6). Catalysed by AMP deaminase: 116158882.
2) IMP <=> Inosine. IMP + H2O <=> Inosine + Orthophosphate (R01126, EC 3.1.3.5). Catalysed by 5'-nucleotidase: 116158805, Nt5b (116163292); 5'-nucleotidase: 116178811.
3) From the substrate of step 1: AMP <=> Adenosine. AMP + H2O <=> Adenosine + Orthophosphate (R00183, EC 3.1.3.5). Catalysed by 5'-nucleotidase: 116158805, Nt5b; 5'-nucleotidase: 116178811.
4) Adenosine <=> Inosine. Adenosine + H2O <=> Inosine + Ammonia (R01560, EC 3.5.4.4). Catalysed by adenosine deaminase CECR1: 116182019.
5) Inosine <=> Hypoxanthine. Inosine + Orthophosphate <=> Hypoxanthine + alpha-D-Ribose 1-phosphate (R01863, EC 2.4.2.1). Catalysed by purine-nucleoside phosphorylase: 116173017.
6) Hypoxanthine <=> Xanthine. Hypoxanthine + NAD+ + H2O <=> Xanthine + NADH + H+ (R01768, EC 1.17.1.4). Catalysed by xanthine dehydrogenase/oxidase: 116165573, 116176375, 116176415, 116176470, 116176584, ry (116177444). Alternatively: Hypoxanthine + Oxygen + H2O <=> Xanthine + Hydrogen peroxide (R01769, EC 1.17.3.2). Catalysed by xanthine dehydrogenase/oxidase: 116165573, 116176375, 116176415, 116176470, 116176584, ry.
7) Xanthine <=> Urate. Xanthine + NAD+ + H2O <=> Urate + NADH + H+ (R02103, EC 1.17.1.4). Catalysed by xanthine dehydrogenase/oxidase: 116165573, 116176375, 116176415, 116176470, 116176584, ry. Alternatively: Xanthine + H2O + Oxygen <=> Urate + Hydrogen peroxide (R02107, EC 1.17.3.2). Catalysed by xanthine dehydrogenase/oxidase: 116165573, 116176375, 116176415, 116176470, 116176584, ry.

Lysine degradation, lysine => saccharopine => acetoacetyl-CoA (module M00032, complete in this genome)
1) L-Lysine <=> N6-(L-1,3-Dicarboxypropyl)-L-lysine. Reaction R00716. No gene is listed for this step.
2) N6-(L-1,3-Dicarboxypropyl)-L-lysine <=> L-2-Aminoadipate 6-semialdehyde. Reaction R02313. No gene is listed for this step.
3) L-2-Aminoadipate 6-semialdehyde <=> L-2-Aminoadipate. L-2-Aminoadipate 6-semialdehyde + NAD+ + H2O <=> L-2-Aminoadipate + NADH + H+ (R03102, EC 1.2.1.31). Catalysed by aldehyde dehydrogenase family 7 member A1: Aldh7A1 (116163050). Alternatively: L-2-Aminoadipate 6-semialdehyde + NADP+ + H2O <=> L-2-Aminoadipate + NADPH + H+ (R03103, EC 1.2.1.31). Catalysed by aldehyde dehydrogenase family 7 member A1: Aldh7A1.
4) L-2-Aminoadipate <=> 2-Oxoadipate. L-2-Aminoadipate + 2-Oxoglutarate <=> 2-Oxoadipate + L-Glutamate (R01939, EC 2.6.1.39). Catalysed by kynurenine/2-aminoadipate aminotransferase: 116175028.
5) 2-Oxoadipate + Enzyme N6-(lipoyl)lysine => [Dihydrolipoyllysine-residue succinyltransferase] S-glutaryldihydrolipoyllysine. 2-Oxoadipate + Enzyme N6-(lipoyl)lysine <=> [Dihydrolipoyllysine-residue succinyltransferase] S-glutaryldihydrolipoyllysine + CO2 (R01940, EC 1.2.4.-). Catalysed by 2-oxoadipate dehydrogenase E1 component: 116174454. Alternatively: 2-Oxoadipate + Thiamin diphosphate <=> 4-Carboxy-1-hydroxybutyryl-ThPP + CO2 (R13166, EC 1.2.4.-). Catalysed by 2-oxoadipate dehydrogenase E1 component: 116174454. Then: 4-Carboxy-1-hydroxybutyryl-ThPP + Enzyme N6-(lipoyl)lysine <=> [Dihydrolipoyllysine-residue succinyltransferase] S-glutaryldihydrolipoyllysine + Thiamin diphosphate (R13167, EC 1.2.4.-). Catalysed by 2-oxoadipate dehydrogenase E1 component: 116174454.
6) [Dihydrolipoyllysine-residue succinyltransferase] S-glutaryldihydrolipoyllysine => Glutaryl-CoA. Glutaryl-CoA + Enzyme N6-(dihydrolipoyl)lysine <=> CoA + [Dihydrolipoyllysine-residue succinyltransferase] S-glutaryldihydrolipoyllysine (R02571, EC 2.3.1.61). Catalysed by 2-oxoglutarate dehydrogenase E2 component (dihydrolipoamide succinyltransferase): 116169310, 116169326.
Alternative to steps 5-6: 2-Oxoadipate <=> Glutaryl-CoA. 2-Oxoadipate + CoA + NAD+ <=> Glutaryl-CoA + CO2 + NADH + H+ (R01933, EC 1.2.1.-). Catalysed by dihydrolipoyl dehydrogenase: 116168556; 2-oxoglutarate dehydrogenase E2 component (dihydrolipoamide succinyltransferase): 116169310, 116169326; 2-oxoadipate dehydrogenase E1 component: 116174454.
7) New starting compound: Enzyme N6-(dihydrolipoyl)lysine <=> Enzyme N6-(lipoyl)lysine. Reaction R07618 (116168556), as in step 6 of module M00009.
8) From the product of step 6: Glutaryl-CoA <=> Crotonoyl-CoA. Glutaryl-CoA + Electron-transferring flavoprotein <=> Crotonoyl-CoA + Reduced electron-transferring flavoprotein + CO2 (R02488, EC 1.3.8.6). Catalysed by glutaryl-CoA dehydrogenase: 116166027.
9) Crotonoyl-CoA <=> (S)-3-Hydroxybutanoyl-CoA. Reaction R03026 (Echs1, Mtpalpha), as in step 26 of module M00087.
10) (S)-3-Hydroxybutanoyl-CoA <=> Acetoacetyl-CoA. Reaction R01975 (116177691, 116177692), as in step 27 of module M00087.

Deoxyribonucleotide biosynthesis, ADP/GDP/CDP/UDP => dATP/dGTP/dCTP/dUTP (module M00053, complete in this genome)
1) ADP <=> dADP. dADP + Thioredoxin disulfide + H2O <=> Thioredoxin + ADP (R02017, EC 1.17.4.1). Catalysed by ribonucleoside-diphosphate reductase subunit M1: RnrL (116169634); ribonucleoside-diphosphate reductase subunit M2: RnrS (116172349).
2) dADP <=> dATP. ATP + dADP <=> ADP + dATP (R01137, EC 2.7.4.6). Catalysed by nucleoside-diphosphate kinase: 116159667, 116173253, 116173254, 116173308, 116178896, 116181703; adenylate/nucleoside-diphosphate kinase: 116181741.
3) New starting compound: GDP <=> dGDP. dGDP + Thioredoxin disulfide + H2O <=> GDP + Thioredoxin (R02019, EC 1.17.4.1). Catalysed by ribonucleoside-diphosphate reductase subunit M1: RnrL; ribonucleoside-diphosphate reductase subunit M2: RnrS.
4) dGDP <=> dGTP. ATP + dGDP <=> ADP + dGTP (R01857, EC 2.7.4.6). Catalysed by nucleoside-diphosphate kinase: 116159667, 116173253, 116173254, 116173308, 116178896, 116181703; adenylate/nucleoside-diphosphate kinase: 116181741.
5) New starting compound: CDP <=> dCDP. dCDP + Thioredoxin disulfide + H2O <=> Thioredoxin + CDP (R02024, EC 1.17.4.1). Catalysed by ribonucleoside-diphosphate reductase subunit M1: RnrL; ribonucleoside-diphosphate reductase subunit M2: RnrS.
6) dCDP <=> dCTP. ATP + dCDP <=> ADP + dCTP (R02326, EC 2.7.4.6). Catalysed by nucleoside-diphosphate kinase: 116159667, 116173253, 116173254, 116173308, 116178896, 116181703; adenylate/nucleoside-diphosphate kinase: 116181741.
7) New starting compound: UDP <=> dUDP. dUDP + Thioredoxin disulfide + H2O <=> Thioredoxin + UDP (R02018, EC 1.17.4.1). Catalysed by ribonucleoside-diphosphate reductase subunit M1: RnrL; ribonucleoside-diphosphate reductase subunit M2: RnrS.
8) dUDP <=> dUTP. ATP + dUDP <=> ADP + dUTP (R02331, EC 2.7.4.6). Catalysed by nucleoside-diphosphate kinase: 116159667, 116173253, 116173254, 116173308, 116178896, 116181703; adenylate/nucleoside-diphosphate kinase: 116181741.

Gluconeogenesis, oxaloacetate => fructose-6P (module M00003, complete in this genome)
1) Oxaloacetate <=> Phosphoenolpyruvate. GTP + Oxaloacetate <=> GDP + Phosphoenolpyruvate + CO2 (R00431, EC 4.1.1.32). Catalysed by phosphoenolpyruvate carboxykinase (GTP): 116178595. Alternatively: ITP + Oxaloacetate <=> IDP + Phosphoenolpyruvate + CO2 (R00726, EC 4.1.1.32). Catalysed by phosphoenolpyruvate carboxykinase (GTP): 116178595.
2) Phosphoenolpyruvate <=> 2-Phospho-D-glycerate. Reaction R00658. No gene is listed for this step.
3) 2-Phospho-D-glycerate <=> 3-Phospho-D-glycerate. Reaction R01518 (116181431), as in step 8 of module M00001.
4) 3-Phospho-D-glycerate <=> 3-Phospho-D-glyceroyl phosphate. Reaction R01512 (116162570), as in step 7 of module M00001.
5) 3-Phospho-D-glyceroyl phosphate <=> D-Glyceraldehyde 3-phosphate. Reaction R01061 (116178996, 116179147), as in step 6 of module M00001.
6) D-Glyceraldehyde 3-phosphate <=> Glycerone phosphate. Reaction R01015 (Tpi), as in step 5 of module M00001.
7) Glycerone phosphate + D-Glyceraldehyde 3-phosphate <=> D-Fructose 1,6-bisphosphate. Reaction R01068 (116161107, 116161224), as in step 4 of module M00001.
8) D-Fructose 1,6-bisphosphate <=> D-Fructose 6-phosphate. D-Fructose 1,6-bisphosphate + H2O <=> D-Fructose 6-phosphate + Orthophosphate (R00762, EC 3.1.3.11). Catalysed by fructose-1,6-bisphosphatase I: 116165095.

Glucuronate pathway (uronate pathway) (module M00014, complete in this genome)
1) UDP-glucose <=> UDP-glucuronate. UDP-glucose + H2O + 2 NAD+ <=> UDP-glucuronate + 2 NADH + 2 H+ (R00286, EC 1.1.1.22). Catalysed by UDPglucose 6-dehydrogenase: sgl (116174127).
2) UDP-glucuronate <=> beta-D-Glucuronoside. UDP-glucuronate + ROH <=> UDP + beta-D-Glucuronoside (R01383, EC 2.4.1.17). Catalysed by glucuronosyltransferase: 116159877, 116160027, 116160091, 116160151, 116160160, 116160546, 116160558, 116161274, 116161729, 116161730, 116161818, 116161886, 116161950, 116161952, 116161953, 116161954, 116162392, 116168251, 116168252, 116169126, 116169468, 116169469, 116169888, 116170684, 116173883, 116174532, 116174692, 116174748, 116175826, 116176217, 116179952, 116180065, 116180302, 116180609, 116180810, 116180931, 116180962, 116181004, 116181045, 116181047, 116181111, 116181155, 116181211, 116181215, 116181246, 116181248, 116181270, 116181343, 116181350, 116181443, 116181489, 116181742, 116182652.
3) beta-D-Glucuronoside <=> D-Glucuronate. H2O + beta-D-Glucuronoside <=> D-Glucuronate + Alcohol (R01478, EC 3.2.1.31). Catalysed by beta-glucuronidase: 116177671.
4) D-Glucuronate <=> L-Gulonate. L-Gulonate + NADP+ <=> D-Glucuronate + NADPH + H+ (R01481, EC 1.1.1.2). Catalysed by alcohol dehydrogenase (NADP+): 116158577, 116178769.
5) L-Gulonate <=> 3-Dehydro-L-gulonate. L-Gulonate + NAD+ <=> 3-Dehydro-L-gulonate + NADH + H+ (R02640, EC 1.1.1.45). Catalysed by L-gulonate 3-dehydrogenase: Had1 (116168479).
6) 3-Dehydro-L-gulonate <=> L-Xylulose. Reaction R01905. No gene is listed for this step.
7) L-Xylulose <=> Xylitol. Xylitol + NADP+ <=> L-Xylulose + NADPH + H+ (R01904, EC 1.1.1.10). Catalysed by L-xylulose reductase: 116177908, 116178762, 116179074, 116179780.
8) Xylitol <=> D-Xylulose. Xylitol + NAD+ <=> D-Xylulose + NADH + H+ (R01896, EC 1.1.1.14). Catalysed by L-iditol 2-dehydrogenase: 116161046, 116161120, 116161289, 116161939, 116161943, 116162554, 116162556, 116175612, 116176870.
9) D-Xylulose <=> D-Xylulose 5-phosphate. ATP + D-Xylulose <=> ADP + D-Xylulose 5-phosphate (R01639, EC 2.7.1.17). Catalysed by xylulokinase: 116181357, 116181576.

Malonate semialdehyde pathway, propanoyl-CoA => acetyl-CoA (module M00013, complete in this genome)
1) Propanoyl-CoA <=> Propenoyl-CoA. Electron-transferring flavoprotein + Propanoyl-CoA <=> Reduced electron-transferring flavoprotein + Propenoyl-CoA (R04432, EC 1.3.8.1). Catalysed by butyryl-CoA dehydrogenase: Arc42, 116178758. Alternatively: Propanoyl-CoA + Oxygen <=> Propenoyl-CoA + Hydrogen peroxide (R12356, EC 1.3.3.6). Catalysed by acyl-CoA oxidase: 116160944, ACOX1, 116175137, 116175653, 116176420, 116176421, 116177286, 116177339, 116177397, 116177398, 116181850, 116181851, 116181855.
2) Propenoyl-CoA <=> 3-Hydroxypropionyl-CoA. 3-Hydroxypropionyl-CoA <=> Propenoyl-CoA + H2O (R03045, EC 4.2.1.17). Catalysed by enoyl-CoA hydratase: Echs1; enoyl-CoA hydratase / long-chain 3-hydroxyacyl-CoA dehydrogenase: Mtpalpha.
3) 3-Hydroxypropionyl-CoA <=> 3-Hydroxypropanoate. 3-Hydroxypropanoate + CoA <=> 3-Hydroxypropionyl-CoA + H2O (R03158, EC 3.1.2.4). Catalysed by 3-hydroxyisobutyryl-CoA hydrolase: 116164389.
4) 3-Hydroxypropanoate <=> 3-Oxopropanoate. 3-Hydroxypropanoate + NAD+ <=> 3-Oxopropanoate + NADH + H+ (R01608, EC 1.1.1.59). Catalysed by 3-hydroxyisobutyrate/3-hydroxypropionate dehydrogenase: 116160241, 116160242.
5) 3-Oxopropanoate <=> Acetyl-CoA. 3-Oxopropanoate + CoA + NAD+ <=> Acetyl-CoA + CO2 + NADH + H+ (R00705, EC 1.2.1.18, 1.2.1.27). Catalysed by malonate-semialdehyde dehydrogenase (acetylating) / methylmalonate-semialdehyde dehydrogenase: 116168221, 116168536. Alternatively: 3-Oxopropanoate + CoA + NADP+ <=> Acetyl-CoA + CO2 + NADPH + H+ (R00706, EC 1.2.1.18). Catalysed by malonate-semialdehyde dehydrogenase (acetylating) / methylmalonate-semialdehyde dehydrogenase: 116168221, 116168536.

C5 isoprenoid biosynthesis, mevalonate pathway (module M00095, complete in this genome)
1) Acetyl-CoA <=> Acetoacetyl-CoA. Reaction R00238 (Acat2, Acat1, 116170798, 116170807, Mtpbeta), as in step 28 of module M00087.
2) Acetoacetyl-CoA + Acetyl-CoA <=> (S)-3-Hydroxy-3-methylglutaryl-CoA. (S)-3-Hydroxy-3-methylglutaryl-CoA + CoA <=> Acetyl-CoA + H2O + Acetoacetyl-CoA (R01978, EC 2.3.3.10). Catalysed by hydroxymethylglutaryl-CoA synthase: 116160050, 116160051.
3) (S)-3-Hydroxy-3-methylglutaryl-CoA <=> (R)-Mevalonate. (R)-Mevalonate + CoA + 2 NADP+ <=> (S)-3-Hydroxy-3-methylglutaryl-CoA + 2 NADPH + 2 H+ (R02082, EC 1.1.1.34). Catalysed by hydroxymethylglutaryl-CoA reductase (NADPH): 116165087, 116165442, 116165673.
4) (R)-Mevalonate <=> (R)-5-Phosphomevalonate. ATP + (R)-Mevalonate <=> ADP + (R)-5-Phosphomevalonate (R02245, EC 2.7.1.36). Catalysed by mevalonate kinase: 116168296.
5) (R)-5-Phosphomevalonate <=> (R)-5-Diphosphomevalonate. ATP + (R)-5-Phosphomevalonate <=> ADP + (R)-5-Diphosphomevalonate (R03245, EC 2.7.4.2). Catalysed by phosphomevalonate kinase: 116162977.
6) (R)-5-Diphosphomevalonate <=> Isopentenyl diphosphate. ATP + (R)-5-Diphosphomevalonate <=> ADP + Orthophosphate + Isopentenyl diphosphate + CO2 (R01121, EC 4.1.1.33). Catalysed by diphosphomevalonate decarboxylase: Mvd (116173886).
7) Isopentenyl diphosphate <=> Dimethylallyl diphosphate (R01123, EC 5.3.3.2). Catalysed by isopentenyl-diphosphate Delta-isomerase: 116160024, 116173024, 116173039, 116173048.

Heparan sulfate degradation (module M00078, complete in this genome)
1) Heparan sulfate <=> (GlcA)2 (GlcN)1 (GlcNAc)1 (LIdoA)1 (S)4. Heparan sulfate + H2O <=> Heparan sulfate + G13034 (R07811, EC 3.2.1.166). Catalysed by heparanase: 116169945.
2) (GlcA)2 (GlcN)1 (GlcNAc)1 (LIdoA)1 (S)4 <=> (GlcA)2 (GlcN)1 (GlcNAc)1 (LIdoA)1 (S)3. G13034 + H2O <=> G13035 + Sulfate (R07812, EC 3.1.6.13). Catalysed by iduronate 2-sulfatase: 116169867.
3) (GlcA)2 (GlcN)1 (GlcNAc)1 (LIdoA)1 (S)3 <=> (GlcA)2 (GlcN)1 (GlcNAc)1 (S)3. G13035 + H2O <=> G13036 + L-Iduronic acid (R07813, EC 3.2.1.76). Catalysed by L-iduronidase: 116167558.
4) (GlcA)2 (GlcN)1 (GlcNAc)1 (S)3 <=> (GlcA)2 (GlcN)1 (GlcNAc)1 (S)2. G13036 + H2O <=> G13037 + Sulfate (R07814, EC 3.10.1.1). Catalysed by N-sulfoglucosamine sulfohydrolase: 116177611.
5) (GlcA)2 (GlcN)1 (GlcNAc)1 (S)2 <=> (GlcA)2 (GlcNAc)2 (S)2. Reaction R07815. No gene is listed for this step.
6) (GlcA)2 (GlcNAc)2 (S)2 <=> (GlcA)2 (GlcNAc)1 (S)2. G13038 + H2O <=> G13039 + N-Acetyl-D-glucosamine (R07816, EC 3.2.1.50). Catalysed by alpha-N-acetylglucosaminidase: 116168422.
7) (GlcA)2 (GlcNAc)1 (S)2 <=> (GlcA)2 (GlcNAc)1 (S)1. Reaction R07817. No gene is listed for this step.
8) (GlcA)2 (GlcNAc)1 (S)1 <=> (GlcA)1 (GlcNAc)1 (S)1. G13040 + H2O <=> G09660 + D-Glucuronate (R07818, EC 3.2.1.31). Catalysed by beta-glucuronidase: 116177671.
9) (GlcA)1 (GlcNAc)1 (S)1 <=> (GlcA)1 (GlcNAc)1. G09660 + H2O <=> G02632 + Sulfate (R07819, EC 3.1.6.14). Catalysed by N-acetylglucosamine-6-sulfatase: 116160919.

Pyrimidine degradation, uracil => beta-alanine, thymine => 3-aminoisobutanoate (module M00046, complete in this genome)
1) Uracil <=> 5,6-Dihydrouracil. 5,6-Dihydrouracil + NADP+ <=> Uracil + NADPH + H+ (R00978, EC 1.3.1.2). Catalysed by dihydropyrimidine dehydrogenase (NADP+): 116174196, su(r) (116178541).
2) 5,6-Dihydrouracil <=> 3-Ureidopropionate. 5,6-Dihydrouracil + H2O <=> 3-Ureidopropionate (R02269, EC 3.5.2.2). Catalysed by dihydropyrimidinase: CRMP (116165276).
3) 3-Ureidopropionate <=> beta-Alanine. 3-Ureidopropionate + H2O <=> beta-Alanine + CO2 + Ammonia (R00905, EC 3.5.1.6). Catalysed by beta-ureidopropionase: 116162523.
4) New starting compound: Thymine <=> (R)-5,6-Dihydrothymine. (R)-5,6-Dihydrothymine + NADP+ <=> Thymine + NADPH + H+ (R01415, EC 1.3.1.2). Catalysed by dihydropyrimidine dehydrogenase (NADP+): 116174196, su(r).
5) (R)-5,6-Dihydrothymine <=> (R)-3-Ureidoisobutyrate. (R)-5,6-Dihydrothymine + H2O <=> (R)-3-Ureidoisobutyrate (R03055, EC 3.5.2.2). Catalysed by dihydropyrimidinase: CRMP.
6) (R)-3-Ureidoisobutyrate <=> (R)-3-Amino-2-methylpropanoate. (R)-3-Ureidoisobutyrate + H2O <=> (R)-3-Amino-2-methylpropanoate + CO2 + Ammonia (R04666, EC 3.5.1.6). Catalysed by beta-ureidopropionase: 116162523.

Tetrahydrobiopterin biosynthesis, GTP => BH4 (module M00842, complete in this genome)
1) GTP <=> Formamidopyrimidine nucleoside triphosphate. GTP + H2O <=> Formamidopyrimidine nucleoside triphosphate (R00428, EC 3.5.4.16). Catalysed by GTP cyclohydrolase IA: 116180223, 116181255.
2) Formamidopyrimidine nucleoside triphosphate <=> 2,5-Diaminopyrimidine nucleoside triphosphate. Formamidopyrimidine nucleoside triphosphate + H2O <=> 2,5-Diaminopyrimidine nucleoside triphosphate + Formate (R05046, EC 3.5.4.16). Catalysed by GTP cyclohydrolase IA: 116180223, 116181255.
3) 2,5-Diaminopyrimidine nucleoside triphosphate <=> 2,5-Diamino-6-(5'-triphosphoryl-3',4'-trihydroxy-2'-oxopentyl)-amino-4-oxopyrimidine (R05048, EC 3.5.4.16). Catalysed by GTP cyclohydrolase IA: 116180223, 116181255.
4) 2,5-Diamino-6-(5'-triphosphoryl-3',4'-trihydroxy-2'-oxopentyl)-amino-4-oxopyrimidine <=> 7,8-Dihydroneopterin 3'-triphosphate. 7,8-Dihydroneopterin 3'-triphosphate + H2O <=> 2,5-Diamino-6-(5'-triphosphoryl-3',4'-trihydroxy-2'-oxopentyl)-amino-4-oxopyrimidine (R04639, EC 3.5.4.16). Catalysed by GTP cyclohydrolase IA: 116180223, 116181255.
5) 7,8-Dihydroneopterin 3'-triphosphate <=> 6-Pyruvoyltetrahydropterin. 7,8-Dihydroneopterin 3'-triphosphate <=> 6-Pyruvoyltetrahydropterin + Triphosphate (R04286, EC 4.2.3.12). Catalysed by 6-pyruvoyltetrahydropterin/6-carboxytetrahydropterin synthase: purple (116172260).
6) 6-Pyruvoyltetrahydropterin <=> Tetrahydrobiopterin. Tetrahydrobiopterin + 2 NADP+ <=> 6-Pyruvoyltetrahydropterin + 2 NADPH + 2 H+ (R08208, EC 1.1.1.153). Catalysed by sepiapterin reductase: 116178680.

Pyrimidine deoxyribonucleotide biosynthesis, UDP => dTTP (module M00938, complete in this genome)
1) UDP <=> dUDP. Reaction R02018 (RnrL, RnrS), as in step 7 of module M00053.
2) dUDP <=> dUTP. Reaction R02331 (116159667, 116173253, 116173254, 116173308, 116178896, 116181703, 116181741), as in step 8 of module M00053.
3) dUTP <=> dUMP. dUTP + H2O <=> dUMP + Diphosphate (R02100, EC 3.6.1.23). Catalysed by dUTP diphosphatase: 116158953.
4) dUMP <=> dTMP. dUMP + 5,10-Methylenetetrahydrofolate <=> Dihydrofolate + dTMP (R02101, EC 2.1.1.45). Catalysed by thymidylate synthase: 116167918.
5) dTMP <=> dTDP. ATP + dTMP <=> ADP + dTDP (R02094, EC 2.7.4.9). Catalysed by dTMP kinase: 116171516, 116178694.
6) dTDP <=> dTTP. ATP + dTDP <=> ADP + dTTP (R02093, EC 2.7.4.6). Catalysed by nucleoside-diphosphate kinase: 116159667, 116173253, 116173254, 116173308, 116178896, 116181703; adenylate/nucleoside-diphosphate kinase: 116181741.

Guanine ribonucleotide biosynthesis, IMP => GDP,GTP (module M00050, complete in this genome)
1) IMP <=> Xanthosine 5'-phosphate. IMP + NAD+ + H2O <=> Xanthosine 5'-phosphate + NADH + H+ (R01130, EC 1.1.1.205). Catalysed by IMP dehydrogenase: ras (116165861).
2) Xanthosine 5'-phosphate <=> GMP. ATP + Xanthosine 5'-phosphate + Ammonia <=> AMP + Diphosphate + GMP (R01230, EC 6.3.5.2). Catalysed by GMP synthase (glutamine-hydrolysing): bur (116177771). Alternatively: ATP + Xanthosine 5'-phosphate + L-Glutamine + H2O <=> AMP + Diphosphate + GMP + L-Glutamate (R01231, EC 6.3.5.2). Catalysed by GMP synthase (glutamine-hydrolysing): bur.
3) GMP <=> GDP. ATP + GMP <=> ADP + GDP (R00332, EC 2.7.4.8). Catalysed by guanylate kinase: 116173966.
4) GDP <=> GTP. ATP + GDP <=> ADP + GTP (R00330, EC 2.7.4.6). Catalysed by nucleoside-diphosphate kinase: 116159667, 116173253, 116173254, 116173308, 116178896, 116181703; adenylate/nucleoside-diphosphate kinase: 116181741.

Pyrimidine ribonucleotide biosynthesis, UMP => UDP/UTP,CDP/CTP (module M00052, complete in this genome)
1) UMP <=> UDP. ATP + UMP <=> ADP + UDP (R00158, EC 2.7.4.14). Catalysed by UMP-CMP kinase: Dak1 (116165247).
2) UDP <=> UTP. ATP + UDP <=> ADP + UTP (R00156, EC 2.7.4.6). Catalysed by nucleoside-diphosphate kinase: 116159667, 116173253, 116173254, 116173308, 116178896, 116181703; adenylate/nucleoside-diphosphate kinase: 116181741.
3) UTP <=> CTP. ATP + UTP + Ammonia <=> ADP + Orthophosphate + CTP (R00571, EC 6.3.4.2). Catalysed by CTP synthase: 116166898. Alternatively: ATP + UTP + L-Glutamine + H2O <=> ADP + Orthophosphate + CTP + L-Glutamate (R00573, EC 6.3.4.2). Catalysed by CTP synthase: 116166898.
4) CTP <=> CDP. ATP + CDP <=> ADP + CTP (R00570, EC 2.7.4.6). Catalysed by nucleoside-diphosphate kinase: 116159667, 116173253, 116173254, 116173308, 116178896, 116181703; adenylate/nucleoside-diphosphate kinase: 116181741.

Tyrosine degradation, tyrosine => homogentisate (module M00044, complete in this genome)
1) L-Tyrosine <=> 3-(4-Hydroxyphenyl)pyruvate. L-Tyrosine + 2-Oxoglutarate <=> 3-(4-Hydroxyphenyl)pyruvate + L-Glutamate (R00734, EC 2.6.1.1, 2.6.1.5). Catalysed by tyrosine aminotransferase: 116172308; aspartate aminotransferase, cytoplasmic: 116172449, 116172457; aspartate aminotransferase, mitochondrial: Got2 (116171787).
2) 3-(4-Hydroxyphenyl)pyruvate <=> Homogentisate. 3-(4-Hydroxyphenyl)pyruvate + Oxygen <=> Homogentisate + CO2 (R02521, EC 1.13.11.27). Catalysed by 4-hydroxyphenylpyruvate dioxygenase: 116176453, 116177216.
3) Homogentisate <=> 4-Maleylacetoacetate. Homogentisate + Oxygen <=> 4-Maleylacetoacetate (R02519, EC 1.13.11.5). Catalysed by homogentisate 1,2-dioxygenase: 116179161, 116179263.
4) 4-Maleylacetoacetate <=> 4-Fumarylacetoacetate (R03181, EC 5.2.1.2). Catalysed by maleylacetoacetate isomerase: 116168591.
5) 4-Fumarylacetoacetate <=> Acetoacetate + Fumarate. Acetoacetate + Fumarate <=> 4-Fumarylacetoacetate + H2O (R01364, EC 3.7.1.2). Catalysed by fumarylacetoacetase: Faa (116159783).

Coenzyme A biosynthesis, pantothenate => CoA (module M00120, complete in this genome)
1) Pantothenate <=> D-4'-Phosphopantothenate. ATP + Pantothenate <=> ADP + D-4'-Phosphopantothenate (R03018, EC 2.7.1.33). Catalysed by type II pantothenate kinase: fbl (116167190), 116171223.
2) D-4'-Phosphopantothenate <=> (R)-4'-Phosphopantothenoyl-L-cysteine. ATP + D-4'-Phosphopantothenate + L-Cysteine <=> AMP + Diphosphate + (R)-4'-Phosphopantothenoyl-L-cysteine (R04230, EC 6.3.2.51). Catalysed by phosphopantothenate---cysteine ligase (ATP): 116163642, 116164075.
3) (R)-4'-Phosphopantothenoyl-L-cysteine <=> Pantetheine 4'-phosphate. (R)-4'-Phosphopantothenoyl-L-cysteine <=> Pantetheine 4'-phosphate + CO2 (R03269, EC 4.1.1.36). Catalysed by phosphopantothenoylcysteine decarboxylase: 116180150.
4) Pantetheine 4'-phosphate <=> Dephospho-CoA. ATP + Pantetheine 4'-phosphate <=> Diphosphate + Dephospho-CoA (R03035, EC 2.7.7.3). Catalysed by phosphopantetheine adenylyltransferase / dephospho-CoA kinase: Ppat-Dpck (116178979).
5) Dephospho-CoA <=> CoA. ATP + Dephospho-CoA <=> ADP + CoA (R00130, EC 2.7.1.24). Catalysed by phosphopantetheine adenylyltransferase / dephospho-CoA kinase: Ppat-Dpck.

Sphingosine biosynthesis (module M00099, complete in this genome)
1) Palmitoyl-CoA <=> 3-Dehydrosphinganine. Palmitoyl-CoA + L-Serine <=> 3-Dehydrosphinganine + CoA + CO2 (R01281, EC 2.3.1.50). Catalysed by serine palmitoyltransferase: 116178307.
2) 3-Dehydrosphinganine <=> Sphinganine. Sphinganine + NADP+ <=> 3-Dehydrosphinganine + NADPH + H+ (R02978, EC 1.1.1.102). Catalysed by 3-dehydrosphinganine reductase: 116173780.
3) Sphinganine <=> Dihydroceramide. Acyl-CoA + Sphinganine <=> CoA + Dihydroceramide (R06517, EC 2.3.1.291). Catalysed by sphingoid base N-palmitoyltransferase: 116161117, 116169757.
4) Dihydroceramide <=> N-Acylsphingosine. Dihydroceramide + 2 Ferrocytochrome b5 + Oxygen + 2 H+ <=> N-Acylsphingosine + 2 Ferricytochrome b5 + 2 H2O (R06519, EC 1.14.19.17). Catalysed by sphingolipid 4-desaturase/C4-monooxygenase: ifc (116161110).
5) N-Acylsphingosine <=> Sphingosine. N-Acylsphingosine + H2O <=> Fatty acid + Sphingosine (R01494, EC 3.5.1.23). Catalysed by alkaline ceramidase: 116165663; neutral ceramidase: 116181012.

N-glycan precursor trimming (module M00073, complete in this genome)
1) (Glc)3 (GlcNAc)2 (Man)9 (Asn)1 <=> (Glc)2 (GlcNAc)2 (Man)9 (Asn)1. H2O + G00009 <=> beta-D-Glucose + G00171 (R05979, EC 3.2.1.106). Catalysed by mannosyl-oligosaccharide glucosidase: 116164345.
2) (Glc)2 (GlcNAc)2 (Man)9 (Asn)1 <=> (Glc)1 (GlcNAc)2 (Man)9 (Asn)1. H2O + G00171 <=> D-Glucose + G00010 (R05980, EC 3.2.1.207). Catalysed by mannosyl-oligosaccharide alpha-1,3-glucosidase: 116164313, GCS2alpha (116180232).
3) (Glc)1 (GlcNAc)2 (Man)9 (Asn)1 <=> (GlcNAc)2 (Man)9 (Asn)1. H2O + G00010 <=> D-Glucose + G00011 (R05981, EC 3.2.1.207). Catalysed by mannosyl-oligosaccharide alpha-1,3-glucosidase: 116164313, GCS2alpha.
4) (GlcNAc)2 (Man)9 (Asn)1 <=> (GlcNAc)2 (Man)8 (Asn)1. H2O + G00011 <=> D-Mannose + G10694 (R06722, EC 3.2.1.209). Catalysed by endoplasmic reticulum Man9GlcNAc2 1,2-alpha-mannosidase: 116173235.
5) (GlcNAc)2 (Man)8 (Asn)1 <=> (GlcNAc)2 (Man)5 (Asn)1. G10694 + 3 H2O <=> G00012 + 3 D-Mannose (R12479, EC 3.2.1.113). Catalysed by mannosyl-oligosaccharide alpha-1,2-mannosidase: 116163584.

Molybdenum cofactor biosynthesis, GTP => molybdenum cofactor (module M00880, complete in this genome)
1) GTP <=> (8S)-3',8-Cyclo-7,8-dihydroguanosine 5'-triphosphate. GTP + S-Adenosyl-L-methionine + Reduced acceptor <=> (8S)-3',8-Cyclo-7,8-dihydroguanosine 5'-triphosphate + 5'-Deoxyadenosine + L-Methionine + Acceptor (R09394, EC 4.1.99.22). Catalysed by GTP 3',8-cyclase / cyclic pyranopterin monophosphate synthase: Mocs1 (116163031).
2) (8S)-3',8-Cyclo-7,8-dihydroguanosine 5'-triphosphate <=> Precursor Z. (8S)-3',8-Cyclo-7,8-dihydroguanosine 5'-triphosphate + H2O <=> Precursor Z + Diphosphate (R11372, EC 4.6.1.17). Catalysed by GTP 3',8-cyclase / cyclic pyranopterin monophosphate synthase: Mocs1.
